Cofactor and Prosthetic Group Biosynthesis in Lactobacillus animalis KCTC 3501 DSM 20602
Subsystem of EMBL GEMs Lactobacillus animalis KCTC 3501 DSM 20602, a genome-scale metabolic model of Lactobacillus animalis KCTC 3501 DSM 20602. It holds 59 reactions and 40 genes.
The model file names no subsystems; reactions are grouped by the subsystem or pathway that their identifiers have in BiGG, VMH, KEGG or MetaCyc, so a group may be only a fragment of its pathway.

1. Acyl-carrier protein synthase (ACPS1), EC 2.7.8.7
   Apoprotein + CoA → Acyl carrier protein + H+ + Adenosine 3',5'-bisphosphate  (cytosol)
   Genes: acpS [WP_010688105_1]

2. Biotin synthase (BTS3r), EC 2.8.1.6
   Dethiobiotin + 2 Sulfur ⇌ Biotin + Hydrogen sulfide  (cytosol)

3. Dihydrofolate synthase (DHFS), EC 6.3.2.17
   ATP + Dihydropteroate + L-Glutamate → ADP + 7,8-Dihydrofolate + H+ + Phosphate  (cytosol)
   Genes: WP_010688712.1

4. Dihydrofolate reductase (DHFR), EC 1.5.1.3
   7,8-Dihydrofolate + H+ + NADPH ⇌ NADP+ + 5,6,7,8-Tetrahydrofolate  (cytosol)
   Genes: WP_010689012.1

5. Glutathione oxidoreductase (GTHOr), EC 1.8.1.7
   Oxidized glutathione + H+ + NADPH ⇌ 2 Reduced glutathione + NADP+  (cytosol)
   Genes: WP_010688166.1

6. GTP cyclohydrolase I (GTPCI), EC 3.5.4.16
   GTP + H2O → 2-Amino-4-hydroxy-6-(erythro-1,2,3-trihydroxypropyl)dihydropteridine triphosphate + Formate + H+  (cytosol)

7. Dihydroneopterin triphosphate pyrophosphatase (DNTPPA), EC 3.6.1.67
   2-Amino-4-hydroxy-6-(erythro-1,2,3-trihydroxypropyl)dihydropteridine triphosphate + H2O → Dihydroneopterin monophosphate + H+ + Diphosphate  (cytosol)
   Genes: WP_010688980.1 or WP_029507282.1

8. Dihydroneopterin monophosphate dephosphorylase (DNMPPA), EC 3.6.1.-
   Dihydroneopterin monophosphate + H2O → Dihydroneopterin + Phosphate  (cytosol)
   Genes: WP_010688980.1 or GSR62_RS04770 [WP_010689053_1]

9. GTP diphosphokinase (GTPDPK), EC 2.7.6.5
   ATP + GTP → AMP + Guanosine 3'-diphosphate 5'-triphosphate + H+  (cytosol)
   Genes: WP_010688936.1 or WP_010689260.1

10. Guanosine 3'-diphosphate 5'-triphosphate 3'-diphosphatase (GDPTPDP), EC 3.1.7.2
   Guanosine 3'-diphosphate 5'-triphosphate + H2O → GTP + Diphosphate  (cytosol)

11. Hydroxyethylthiazole kinase (HETZK), EC 2.7.1.50
   4-Methyl-5-(2-hydroxyethyl)-thiazole + ATP → 4-Methyl-5-(2-phosphoethyl)-thiazole + ADP + H+  (cytosol)

12. Thiamine-phosphate diphosphorylase (TMPPP), EC 2.5.1.3
   2-Methyl-4-amino-5-hydroxymethylpyrimidine diphosphate + 4-Methyl-5-(2-phosphoethyl)-thiazole + H+ → Diphosphate + Thiamin monophosphate  (cytosol)

13. Thiamine-phosphate kinase (TMPK), EC 2.7.4.16
   ATP + Thiamin monophosphate → ADP + Thiamine diphosphate  (cytosol)

14. Hydroxymethylpyrimidine kinase (ATP) (HMPK1), EC 2.7.1.49
   4-Amino-5-hydroxymethyl-2-methylpyrimidine + ATP → 4-Amino-2-methyl-5-phosphomethylpyrimidine + ADP + H+  (cytosol)
   Genes: WP_010689985.1 or WP_010690148.1

15. Phosphomethylpyrimidine kinase (PMPK), EC 2.7.4.7
   4-Amino-2-methyl-5-phosphomethylpyrimidine + ATP → 2-Methyl-4-amino-5-hydroxymethylpyrimidine diphosphate + ADP  (cytosol)
   Genes: WP_010689985.1

16. 2-Methyl-4-amino-5-hydroxymethylpyrimidine diphosphatase (2MAHMP)
   2-Methyl-4-amino-5-hydroxymethylpyrimidine diphosphate + H2O → 4-Amino-2-methyl-5-phosphomethylpyrimidine + H+ + Phosphate  (cytosol)
   Genes: WP_010689832.1

17. Isopentenyl-diphosphate D-isomerase (IPDDI), EC 5.3.3.2
   Isopentenyl diphosphate ⇌ Dimethylallyl diphosphate  (cytosol)
   Genes: WP_010689097.1

18. Dimethylallyltranstransferase (DMATT), EC 2.5.1.1
   Dimethylallyl diphosphate + Isopentenyl diphosphate → Geranyl diphosphate + Diphosphate  (cytosol)
   Genes: WP_010688948.1

19. Geranyltranstransferase (GRTT), EC 2.5.1.10
   Geranyl diphosphate + Isopentenyl diphosphate → Farnesyl diphosphate + Diphosphate  (cytosol)
   Genes: WP_010688948.1

20. Octaprenyl pyrophosphate synthase (OCTDPS), EC 2.5.1.90
   Farnesyl diphosphate + 5 Isopentenyl diphosphate → All-trans-Octaprenyl diphosphate + 5 Diphosphate  (cytosol)

21. 1,4-dihydroxy-2-naphthoate octaprenyltransferase (DHNAOT)
   1,4-Dihydroxy-2-naphthoate + All-trans-Octaprenyl diphosphate → 2-Demethylmenaquinone 8 + CO2 + H+ + Diphosphate  (cytosol)
   Genes: WP_010688284.1

22. S-adenosylmethione:2-demethylmenaquinone methyltransferase (AMMQT8_2)
   2-Demethylmenaquinone 8 + S-Adenosyl-L-methionine → S-Adenosyl-L-homocysteine + H+ + Menaquinone 8  (cytosol)
   Genes: WP_000662263.1

23. NAD diphosphatase (NADDP), EC 3.6.1.9
   H2O + NAD+ → AMP + 2 H+ + NMN  (cytosol)
   Genes: WP_010689537.1

24. Nicotinamide-nucleotide adenylyltransferase (NMNAT), EC 2.7.7.18
   ATP + H+ + NMN → NAD+ + Diphosphate  (cytosol)
   Genes: WP_010688821.1

25. NAD kinase (NADK), EC 2.7.1.23
   ATP + NAD+ → ADP + H+ + NADP+  (cytosol)
   Genes: GSR62_RS05970 [WP_010689259_1]

26. NADP phosphatase (NADPPPS), EC 3.1.3.-
   H2O + NADP+ → NAD+ + Phosphate  (cytosol)

27. NAD synthase (nh3) (NADS1), EC 6.3.1.5
   ATP + Deamino-NAD+ + Ammonium → AMP + H+ + NAD+ + Diphosphate  (cytosol)
   Genes: WP_010688542.1

28. Nicotinamidase (NNAM), EC 3.5.1.19
   H2O + Nicotinamide → Nicotinate + Ammonium  (cytosol)
   Genes: GSR62_RS07750 [WP_010688179_1]

29. Naphthoate synthase (NPHS), EC 4.1.3.36
   O-Succinylbenzoyl-CoA → CoA + 1,4-Dihydroxy-2-naphthoate  (cytosol)

30. Octanoate non-lipoylated apo domain ligase (OCTNLL)
   ATP + H+ + Octanoate (n-C8:0) → AMP + Octanoate (protein bound) + Diphosphate  (cytosol)
   Genes: WP_010689703.1

31. Lipoate synthase (LIPOS)
   [4Fe-4S] iron-sulfur cluster + 2 S-Adenosyl-L-methionine + H+ + NAD+ + Octanoate (protein bound) → [2Fe-2S] iron-sulfur cluster + 2 5'-Deoxyadenosine + 2 Fe2+ + Lipoate (protein bound) + 2 L-Methionine + NADH  (cytosol)

32. Biotin synthase (BTS5)
   [2Fe-2S] iron-sulfur cluster + S-Adenosyl-L-methionine + Dethiobiotin → [2Fe-1S] desulfurated iron-sulfur cluster + Biotin + 5'-Deoxyadenosine + H+ + L-Methionine  (cytosol)

33. ISC [2Fe-2S] regeneration (I2FE2SR)
   [2Fe-1S] desulfurated iron-sulfur cluster + IscS with bound sulfur + IscU scaffold protein → 4 H+ + IscS sulfur acceptor protein + IscU with bound [2Fe-2S] cluster  (cytosol)
   Genes: (sufU [WP_010688671_1] and WP_010688709.1) or (sufU [WP_010688671_1] and WP_010688760.1)

34. ISC Cysteine desulfuration (ICYSDS)
   L-Cysteine + IscS sulfur acceptor protein → L-Alanine + IscS with bound sulfur  (cytosol)
   Genes: WP_010688709.1 or WP_010688760.1

35. Alanine transaminase (ALATA_L2)
   L-Alanine + Pyridoxal 5'-phosphate → Pyridoxamine 5'-phosphate + Pyruvate  (cytosol)
   Genes: glyA [WP_010688580_1]

36. Hypothetical enyme (HYPOE), EC 3.1.3.74
   H2O + Pyridoxamine 5'-phosphate → Phosphate + Pyridoxamine  (cytosol)
   Genes: GSR62_RS02645 [WP_010688036_1]

37. Pyridoxamine kinase (PYDAMK), EC 2.7.1.35
   ATP + Pyridoxamine → ADP + H+ + Pyridoxamine 5'-phosphate  (cytosol)
   Genes: WP_010690148.1

38. Pyridoxamine 5'-phosphate oxidase (PYAM5PO), EC 1.4.3.5
   H2O + O2 + Pyridoxamine 5'-phosphate → Hydrogen peroxide + Ammonium + Pyridoxal 5'-phosphate  (cytosol)

39. D-alanine transaminase (ALATA_D2)
   D-Alanine + Pyridoxal 5'-phosphate → Pyridoxamine 5'-phosphate + Pyruvate  (cytosol)
   Genes: glyA [WP_010688580_1]

40. Pyridoxal 5-phosphate phosphatase (PYDXPP), EC 3.1.3.74
   H2O + Pyridoxal 5'-phosphate → Phosphate + Pyridoxal  (cytosol)
   Genes: GSR62_RS02645 [WP_010688036_1] or WP_010688088.1 or WP_010689105.1 or WP_010689832.1

41. Pyridoxal kinase (PYDXK), EC 2.7.1.35
   ATP + Pyridoxal → ADP + H+ + Pyridoxal 5'-phosphate  (cytosol)
   Genes: WP_010690148.1

42. ISC [2Fe-2S] Synthesis II (I2FE2SS2)
   FADH2 + 2 Fe2+ + 2 IscS with bound sulfur + IscU with bound [2Fe-2S] cluster → FAD + 6 H+ + 2 IscS sulfur acceptor protein + IscU with two bound [2Fe-2S] clusters  (cytosol)
   Genes: sufU [WP_010688671_1] and WP_010688760.1

43. ISC [4Fe-4S] Reduction (I4FE4SR)
   FADH2 + 2 H+ + IscU with two bound [2Fe-2S] clusters → FAD + IscU with bound [4Fe-4S] cluster  (cytosol)
   Genes: sufU [WP_010688671_1] or (sufU [WP_010688671_1] and WP_010688760.1)

44. ISC [4Fe-4S] Transfer (I4FE4ST)
   4 H+ + IscU with bound [4Fe-4S] cluster → [4Fe-4S] iron-sulfur cluster + IscU scaffold protein  (cytosol)
   Genes: sufU [WP_010688671_1] and WP_010688760.1

45. ISC [2Fe-2S] Transfer (I2FE2ST)
   4 H+ + IscU with bound [2Fe-2S] cluster → [2Fe-2S] iron-sulfur cluster + IscU scaffold protein  (cytosol)
   Genes: sufU [WP_010688671_1] and WP_010688760.1

46. 5'-deoxyadenosine nuclosidase (5DOAN)
   5'-Deoxyadenosine + H2O → 5'-deoxyribose + Adenine  (cytosol)
   Genes: WP_010688759.1

47. Pantothenate kinase (PNTK), EC 2.7.1.33
   ATP + (R)-Pantothenate → D-4'-Phosphopantothenate + ADP + H+  (cytosol)
   Genes: coaA [WP_010688377_1]

48. Phosphopantothenate-cysteine ligase (PPNCL2), EC 6.3.2.5
   D-4'-Phosphopantothenate + CTP + L-Cysteine → N-((R)-4-Phosphopantothenoyl)-L-cysteine + CMP + H+ + Diphosphate  (cytosol)
   Genes: WP_010688872.1

49. Phosphopantothenoylcysteine decarboxylase (PPCDC), EC 4.1.1.36
   N-((R)-4-Phosphopantothenoyl)-L-cysteine + H+ → CO2 + Pantetheine 4'-phosphate  (cytosol)
   Genes: WP_010688872.1

50. Pantetheine-phosphate adenylyltransferase (PTPATi), EC 2.7.7.3
   ATP + H+ + Pantetheine 4'-phosphate → Dephospho-CoA + Diphosphate  (cytosol)
   Genes: coaD [WP_010688787_1]

51. Dephospho-CoA kinase (DPCOAK), EC 2.7.1.24
   ATP + Dephospho-CoA → ADP + CoA + H+  (cytosol)
   Genes: WP_056938464.1

52. Riboflavin kinase (RBFK), EC 2.7.1.26
   ATP + Riboflavin → ADP + FMN + H+  (cytosol)
   Genes: WP_010688713.1 or WP_010689151.1

53. FMN adenylyltransferase (FMNAT), EC 2.7.7.2
   ATP + FMN + H+ → FAD + Diphosphate  (cytosol)
   Genes: WP_010689151.1

54. FMN reductase (FMNRx), EC 1.5.1.42
   FMN + H+ + NADH → Reduced FMN + NAD+  (cytosol)
   Genes: WP_010688149.1 or WP_010688164.1 or WP_029507367.1

55. FMN reductase (FMNRx2), EC 1.5.1.39
   FMN + H+ + NADPH → Reduced FMN + NADP+  (cytosol)
   Genes: WP_010688164.1 or WP_029507367.1

56. 4-Hydroxy-L-threonine kinase (4HTHRK), EC 2.7.1
   4-Hydroxy-L-threonine + ATP → ADP + H+ + O-Phospho-4-hydroxy-L-threonine  (cytosol)

57. 4-Hydroxy-L-threonine synthase (4HTHRS), EC 4.2.3.1
   H2O + O-Phospho-4-hydroxy-L-threonine → 4-Hydroxy-L-threonine + Phosphate  (cytosol)
   Genes: WP_010690120.1

58. Pyridoxine 5-phosphate phosphatase (PDXPP), EC 3.1.3.74
   H2O + Pyridoxine 5'-phosphate → Phosphate + Pyridoxine  (cytosol)
   Genes: GSR62_RS02645 [WP_010688036_1] or WP_010688088.1

59. Pyridoxine kinase (PYDXNK), EC 2.7.1.35
   ATP + Pyridoxine → ADP + H+ + Pyridoxine 5'-phosphate  (cytosol)
   Genes: WP_010690148.1